One subsystem of 485.9947 (emmamglass/PATHGENN), a genome-scale metabolic model of Neisseria gonorrhoeae: 3 reactions and 1 gene.
The model file names no subsystems; reactions are grouped by the subsystem or pathway that their identifiers have in BiGG, VMH, KEGG or MetaCyc, so a group may be only a fragment of its pathway.

- Limonene + NADPH + O2 + H+ => (-)-trans-Carveol + H2O + NADP in the cytosol. (-)-Limonene,NADPH:oxygen oxidoreductase (6-hydroxylating) (EC 1.14.13.48), encoded by ag:AAC25032.
- NADP + (-)-trans-Carveol <=> Carvol + NADPH + H+ in the cytosol. Carveol Dehydrogenase (EC 1.1.1.243), encoded by ag:AAC25032.
- NADPH + O2 + H+ + Limonene => Perillyl alcohol + H2O + NADP in the cytosol. (-)-Limonene,NADPH:oxygen oxidoreductase (7-hydroxylating) (EC 1.14.13.49), encoded by ag:AAC25032.

Subsystem: Monoterpenoid biosynthesis